lysine synthesis in Arabidopsis thaliana
Subsystem of Model Exported from COBRA Toolbox (emilpaulitz/PCM), a genome-scale metabolic model of Arabidopsis thaliana. It holds 3 reactions and 2 genes.

1. Tetrahydrodipicolinate synthase, EC 4.3.3.7
   Pyruvate + Aspartate 4-semialdehyde -> H2O, water + H+, proton + (2S,4S)-4-Hydroxy-2,3,4,5-tetrahydrodipicolinate  (chloroplast)
   Rhea 34171, 34172; KEGG R10147; MetaNetX MNXR113514

2. DAP aminotransferase, EC 2.6.1.83
   H2O, water + Glutamate + H+, proton + 2,3,4,5-Tetrahydrodipicolinate -> alpha-Ketoglutarate, 2-Oxoglutarate + Diaminopimelate  (chloroplast)
   Genes: AXG93_4472s1000
   Rhea 23988, 23989; KEGG R07613; MetaNetX MNXR97144

3. DAP decarboxylase, EC 4.1.1.20
   H+, proton + meso-Diaminopimelate -> CO2, carbon dioxide + Lysine  (chloroplast)
   Genes: AXG93_1923s1210
   Rhea 15101, 15102; KEGG R00451; MetaNetX MNXR190874

Genes: AXG93_4472s1000, AXG93_1923s1210